One subsystem of 1267754.3 (emmamglass/PATHGENN), a genome-scale metabolic model of Corynebacterium urealyticum DSM 7111: 8 reactions and 13 genes.
The model file names no subsystems; reactions are grouped by the subsystem or pathway that their identifiers have in BiGG, VMH, KEGG or MetaCyc, so a group may be only a fragment of its pathway.
Gene identifiers with a prefix, such as cur:cu0649, appear to be sequence matches in KEGG and can belong to other species.

reaction | equation | compartment | EC | gene rule | PMID
Pyruvate:Ubiquinone Oxidoreductase | Ferricytochrome b1 + H2O + Pyruvate <=> Ferrocytochrome b1 + Acetate + CO2 + 2 H+ | cytosol | 1.2.5.1 | cur:cu0649 | -
NTP:pyruvate O2-phosphotransferase | NTP + Pyruvate <=> NDP + Phosphoenolpyruvate + H+ | cytosol | 2.7.1.40 | cur:cu1161 | -
(R)-S-Lactoylglutathione methylglyoxal-lyase (isomerizing) | (R)-S-Lactoylglutathione <=> GSH + 2-Oxopropanal | cytosol | 4.4.1.5 | nmr:Nmar_0853 | -
Glyoxalase Ii | H2O + (R)-S-Lactoylglutathione <=> D-Lactate + GSH + H+ | cytosol | 3.1.2.6 | tli:Tlie_0619 or haxi:HAALTHF_35130n or mta:Moth_1678 or cua:CU7111_0930 | -
Acetyl-CoA hydrolase | H2O + Acetyl-CoA => CoA + Acetate + H+ | cytosol | 3.1.2.1 | rle:pRL90030 | -
Malate Synthase | H2O + Acetyl-CoA + Glyoxalate => CoA + H+ + L-Malate | cytosol | 2.3.3.9, 4.1.3.2 | cur:cu0198 or cur:cu0192 or cua:CU7111_0203 | -
(S)-Malate:(acceptor) oxidoreductase | FAD + L-Malate <=> Oxaloacetate + FADH2 | cytosol | 1.1.5.4 | cur:cu0842 | -
Acylphosphatase | H2O + Acetylphosphate => Phosphate + Acetate + H+ | cytosol | 3.6.1.7 | cua:CU7111_0778 | -

Subsystem: Pyruvate metabolism